chorismate biosynthesis from 3-dehydroquinate in Collinsella aerofaciens ATCC 25986
Subsystem of Generated by homology with MetaCyc database (JunGeng/Microbiota-D3), a genome-scale metabolic model of Collinsella aerofaciens ATCC 25986. It holds 4 reactions and 4 genes.

1. 3-dehydroquinate dehydratase, EC 4.2.1.10
   3-dehydroquinate <=> 3-dehydroshikimate + H2O  (system)
   Genes: aroQ

2. shikimate 5-dehydrogenase;shikimate dehydrogenase, EC 1.1.1.25
   3-dehydroshikimate + NADPH + H+ => NADP+ + shikimate  (system)
   Genes: GXM19_RS03425

3. 5-enolpyruvoylshikimate-3-phosphate synthase;3-phosphoshikimate 1-carboxyvinyltransferase, EC 2.5.1.19
   phosphoenolpyruvate + shikimate 3-phosphate <=> 5-enolpyruvoyl-shikimate 3-phosphate + phosphate  (system)
   Genes: aroA

4. chorismate synthase, EC 4.2.3.5
   5-enolpyruvoyl-shikimate 3-phosphate => chorismate + phosphate  (system)
   Genes: aroC